A KEGG organism pathway
Organism: Mycoplasmoides genitalium M6282 (Prokaryotes > Bacteria > Mycoplasmatota > Mycoplasmoides)
Projected from a reference pathway through KEGG orthologs, so not all of it need apply to this organism.

## Reactions
Acetyl-CoA <=> Acetyl phosphate. Acetyl-CoA + Orthophosphate <=> CoA + Acetyl phosphate (R00230, EC 2.3.1.8). Catalysed by phosphate acetyltransferase: eutD (CM3_01900).

Name of this pathway: Taurine and hypotaurine metabolism - Mycoplasmoides genitalium M6282
KEGG pathway mgq00430
Class: Metabolism > Metabolism of other amino acids
